Cysteine and methionine metabolism in Bacteroides cellulosilyticus
Subsystem of 246787.0 (lanl/friendlyNets), a genome-scale metabolic model of Bacteroides cellulosilyticus. It holds 16 reactions and 20 genes.
The model file names no subsystems; reactions are grouped by the subsystem or pathway that their identifiers have in BiGG, VMH, KEGG or MetaCyc, so a group may be only a fragment of its pathway.

reaction | equation | compartment | EC | gene rule | PMID
rxn00423_c0: acetyl-CoA:L-serine O-acetyltransferase | Acetyl-CoA + L-Serine → CoA + O-Acetyl-L-serine | cytosol | 2.3.1.30 | QUT88812.1 or QUT88162.1 | -
rxn00649_c0: O3-acetyl-L-serine:hydrogen-sulfide 2-amino-2-carboxyethyltransferase | H2S + O-Acetyl-L-serine → Acetate + L-Cysteine | cytosol | 2.5.1.47, 2.5.1.65 | QUT88811.1 or QUT90168.1 | -
rxn00647_c0: L-Cysteine:2-oxoglutarate aminotransferase | 2-Oxoglutarate + L-Cysteine ⇌ Mercaptopyruvate + L-Glutamate | cytosol | 2.6.1.1, 2.6.1.3 | QUT89709.1 or QUT89873.1 or QUT93299.1 or QUT91190.1 | -
rxn15395_c0: O-Succinyl-L-homoserine succinate-lyase (adding cysteine) | L-Cysteine + O-Succinyl-L-homoserine ⇌ (2R)-2-azaniumyl-4-{[(2R)-2-azaniumyl-2-carboxylatoethyl]sulfanyl}butanoate + Succinate + H+ | cytosol | 2.5.1.48, 4.2.99.9 | QUT90464.1 or QUT90251.1 | -
rxn01021_c0: Methylthioadenosine methylthioribohydrolase | 5-Methylthioadenosine + H2O ⇌ Adenine + 5-Methylthio-D-ribose | cytosol | 3.2.2.16, 3.2.2.9 | QUT92690.1 and QUT92690.1 | -
rxn00143_c0: S-Adenosyl-L-homocysteine homocysteinylribohydrolase | H2O + S-Adenosyl-homocysteine ⇌ S-Ribosylhomocysteine + Adenine | cytosol | 3.2.2.9 | QUT92690.1 | -
rxn00952_c0: O-acetyl-L-homoserine:hydrogen sulfide S-(3-amino-3-carboxypropyl)transferase | H2S + O-Acetyl-L-homoserine → Acetate + Homocysteine | cytosol | 2.5.1.49, 4.2.99.10 | QUT90464.1 or QUT90251.1 | -
rxn00452_c0: S-Adenosyl-L-methionine:L-homocysteine S-methyltransferase | Homocysteine + S-Adenosyl-L-methionine → L-Methionine + S-Adenosyl-homocysteine + H+ | cytosol | 2.1.1.10 | QUT92044.1 | -
rxn00141_c0: S-Adenosyl-L-homocysteine hydrolase | H2O + S-Adenosyl-homocysteine ⇌ Homocysteine + Adenosine | cytosol | 3.3.1.1 | QUT88584.1 | -
rxn00693_c0: 5-Methyltetrahydrofolate:L-homocysteine S-methyltransferase | Homocysteine + 5-Methyltetrahydrofolate ⇌ L-Methionine + Tetrahydrofolate | cytosol | 2.1.1.13 | QUT90488.1 or QUT90594.1 | -
rxn00126_c0: ATP:L-methionine S-adenosyltransferase | H2O + ATP + L-Methionine → Phosphate + PPi + S-Adenosyl-L-methionine + H+ | cytosol | 2.5.1.6 | QUT88863.1 | -
rxn06077_c0: L-methionine:oxidized-thioredoxin S-oxidoreductase | H2O + L-Methionine + trdox ⇌ L-Methionine S-oxide + trdrd | cytosol | 1.8.4.13, 1.8.4.14 | QUT90144.1 or QUT93036.1 | -
rxn06078_c0: O-acetyl-L-homoserine acetate-lyase (L-homocysteine forming) | O-Acetyl-L-homoserine + H2S2O3 + trdrd → Acetate + H+ + Sulfite + Homocysteine + trdox | cytosol | - | QUT90464.1 or QUT90251.1 | -
rxn01304_c0: Succinyl-CoA:L-homoserine O-succinyltransferase | Succinyl-CoA + L-Homoserine → CoA + O-Succinyl-L-homoserine | cytosol | 2.3.1.46 | QUT88214.1 | -
rxn05957_c0: O4-succinyl-L-homoserine:hydrogen sulfide S-(3-amino-3-carboxypropyl)transferase | O-Succinyl-L-homoserine + H2S → Succinate + Homocysteine | cytosol | 2.5.1.-, 2.5.1.48 | QUT90464.1 or QUT90251.1 | -
rxn00624_c0: 3-Sulfino-L-alanine 4-carboxy-lyase | 3-Sulfinoalanine + H+ ⇌ Sulfur dioxide + L-Alanine | cytosol | 4.1.1.12 | QUT90553.1 | -

Genes: QUT88812.1, QUT88162.1, QUT92690.1, QUT92044.1, QUT88811.1, QUT90168.1, QUT90464.1, QUT90251.1, QUT88863.1, QUT89709.1, QUT89873.1, QUT93299.1, QUT91190.1, QUT90144.1, QUT93036.1, QUT90488.1, QUT90594.1, QUT88584.1, QUT88214.1, QUT90553.1